model (BioSystemsUM/merlinv4_paper): Arginine and proline metabolism
Organism: an organism or community that the file does not name
29 reactions and 20 genes.
The model file names no subsystems; reactions are grouped by the subsystem or pathway that their identifiers have in BiGG, VMH, KEGG or MetaCyc, so a group may be only a fragment of its pathway.

reaction | equation | compartment | EC | gene rule | PMID
CBPS: ATPC10H12N5O13P3+H2OH2O+L-Glutamine+Bicarbonate=>H++L-Glutamate+Phosphate+ADPC10H12N5O10P2+Carbamoylphosphate | 2 ATP C10H12N5O13P3_C10H12N5O13P3 + H2O H2O_H2O + L-Glutamine_C5H10N2O3 + Bicarbonate_HCO3 => 2 H+_H + L-Glutamate_C5H8NO4 + Phosphate_HPO4 + 2 ADP C10H12N5O10P2_C10H12N5O10P2 + Carbamoyl phosphate_CH2NO5P | 3 | 6.3.5.5 | CRv4_Au5_s6_g13565_t1 | -
GLU5K: ATPC10H12N5O13P3+L-Glutamate=>L-Glutamate5-phosphate+ADPC10H12N5O10P2 | ATP C10H12N5O13P3_C10H12N5O13P3 + L-Glutamate_C5H8NO4 => L-Glutamate 5-phosphate_C5H8NO7P + ADP C10H12N5O10P2_C10H12N5O10P2 | 3 | 2.7.2.11 | CRv4_Au5_s17_g7160_t1 | -
G5SD: L-Glutamate5-phosphate+H++Nicotinamideadeninedinucleotidephosphate-reduced=>Nicotinamideadeninedinucleotidephosphate+L-Glutamate5-semialdehyde+Phosphate | L-Glutamate 5-phosphate_C5H8NO7P + H+_H + Nicotinamide adenine dinucleotide phosphate - reduced_C21H26N7O17P3 => Nicotinamide adenine dinucleotide phosphate_C21H25N7O17P3 + L-Glutamate 5-semialdehyde_C5H9NO3 + Phosphate_HPO4 | 3 | 1.2.1.41 | CRv4_Au5_s1_g2200_t1 | -
G5SADs: L-Glutamate5-semialdehyde<=>H++1-Pyrroline-5-carboxylate+H2OH2O | L-Glutamate 5-semialdehyde_C5H9NO3 <=> H+_H + 1-Pyrroline-5-carboxylate_C5H6NO2 + H2O H2O_H2O | 3 | - | - | -
P5CR: H++Nicotinamideadeninedinucleotidephosphate-reduced+1-Pyrroline-5-carboxylate=>Nicotinamideadeninedinucleotidephosphate+L-Proline | 2 H+_H + Nicotinamide adenine dinucleotide phosphate - reduced_C21H26N7O17P3 + 1-Pyrroline-5-carboxylate_C5H6NO2 => Nicotinamide adenine dinucleotide phosphate_C21H25N7O17P3 + L-Proline_C5H9NO2 | 3 | 1.5.1.2 | CRv4_Au5_s3_g10247_t1 | -
NOS1: L-Arginine+H++Nicotinamideadeninedinucleotidephosphate-reduced+O2O2=>Nicotinamideadeninedinucleotidephosphate+H2OH2O+N-(omega)-Hydroxyarginine | L-Arginine_C6H15N4O2 + H+_H + Nicotinamide adenine dinucleotide phosphate - reduced_C21H26N7O17P3 + O2 O2_O2 => Nicotinamide adenine dinucleotide phosphate_C21H25N7O17P3 + H2O H2O_H2O + N-(omega)-Hydroxyarginine_C6H15N4O3 | 3 | 1.14.13.39 | CRv4_Au5_s9_g15482_t1 | -
NOS2: H++Nicotinamideadeninedinucleotidephosphate-reduced+N-(omega)-Hydroxyarginine+O2O2=>Nicotinamideadeninedinucleotidephosphate+Nitricoxide+L-Citrulline+H2OH2O | H+_H + Nicotinamide adenine dinucleotide phosphate - reduced_C21H26N7O17P3 + 2 N-(omega)-Hydroxyarginine_C6H15N4O3 + 2 O2 O2_O2 => Nicotinamide adenine dinucleotide phosphate_C21H25N7O17P3 + 2 Nitric oxide_NO + 2 L-Citrulline_C6H14N3O3 + 2 H2O H2O_H2O | 3 | 1.14.13.39 | CRv4_Au5_s9_g15482_t1 | -
ARGSS: L-Aspartate+L-Citrulline+ATPC10H12N5O13P3=>AMPC10H12N5O7P+Diphosphate+N(omega)-(L-Arginino)succinate+H+ | L-Aspartate_C4H6NO4 + L-Citrulline_C6H14N3O3 + ATP C10H12N5O13P3_C10H12N5O13P3 => AMP C10H12N5O7P_C10H12N5O7P + Diphosphate_P2HO7 + N(omega)-(L-Arginino)succinate_C10H17N4O6 + 2 H+_H | 3 | 6.3.4.5 | CRv4_Au5_s9_g15792_t1 | -
ARGSL: N(omega)-(L-Arginino)succinate<=>Fumarate+L-Arginine | N(omega)-(L-Arginino)succinate_C10H17N4O6 <=> Fumarate_C4H2O4 + L-Arginine_C6H15N4O2 | 3 | 4.3.2.1 | CRv4_Au5_s1_g1397_t1 | -
NOS: L-Arginine+Nicotinamideadeninedinucleotidephosphate-reduced+O2O2=>Nicotinamideadeninedinucleotidephosphate+H++Nitricoxide+L-Citrulline | L-Arginine_C6H15N4O2 + Nicotinamide adenine dinucleotide phosphate - reduced_C21H26N7O17P3 + O2 O2_O2 => Nicotinamide adenine dinucleotide phosphate_C21H25N7O17P3 + 2 H+_H + Nitric oxide_NO + L-Citrulline_C6H14N3O3 | 3 | 1.14.13.39 | CRv4_Au5_s9_g15482_t1 | -
ARGDI: L-Arginine+H++H2OH2O=>L-Citrulline+Ammonium | L-Arginine_C6H15N4O2 + H+_H + H2O H2O_H2O => L-Citrulline_C6H14N3O3 + Ammonium_NH4 | 3 | 3.5.3.6 | - | -
ORNDC: Ornithine+H+=>CO2CO2+Putrescine | Ornithine_C5H13N2O2 + H+_H => CO2 CO2_CO2 + Putrescine_C4H14N2 | 3 | 4.1.1.17 | CRv4_Au5_s1_g2348_t1 | -
SPMS: S-Adenosylmethioninamine+Putrescine=>H++5-Methylthioadenosine+Spermidine | S-Adenosylmethioninamine_C14H24N6O3S + Putrescine_C4H14N2 => H+_H + 5-Methylthioadenosine_C11H15N5O3S + Spermidine_C7H22N3 | 3 | 2.5.1.16 | CRv4_Au5_s12_g4232_t1 | -
MTAN: H2OH2O+5-Methylthioadenosine=>Adenine+5-Methylthio-D-ribose | H2O H2O_H2O + 5-Methylthioadenosine_C11H15N5O3S => Adenine_C5H5N5 + 5-Methylthio-D-ribose_C6H12O4S | 3 | 3.2.2.9, 3.2.2.16 | CRv4_Au5_s3_g10405_t1 | -
MTRK: ATPC10H12N5O13P3+5-Methylthio-D-ribose=>H++ADPC10H12N5O10P2+5-Methylthio-5-deoxy-D-ribose1-phosphate | ATP C10H12N5O13P3_C10H12N5O13P3 + 5-Methylthio-D-ribose_C6H12O4S => H+_H + ADP C10H12N5O10P2_C10H12N5O10P2 + 5-Methylthio-5-deoxy-D-ribose 1-phosphate_C6H11O7PS | 3 | 2.7.1.100 | CRv4_Au5_s16_g6522_t1 | -
MTRI: 5-Methylthio-5-deoxy-D-ribose1-phosphate=>5-Methylthio-5-deoxy-D-ribulose1-phosphate | 5-Methylthio-5-deoxy-D-ribose 1-phosphate_C6H11O7PS => 5-Methylthio-5-deoxy-D-ribulose 1-phosphate_C6H11O7PS | 3 | 5.3.1.23 | CRv4_Au5_s1_g2380_t1 | -
MDRPD: 5-Methylthio-5-deoxy-D-ribulose1-phosphate<=>2,3-diketo-5-methylthio-1-phosphopentane+H2OH2O | 5-Methylthio-5-deoxy-D-ribulose 1-phosphate_C6H11O7PS <=> 2,3-diketo-5-methylthio-1-phosphopentane_C6H9O6PS + H2O H2O_H2O | 3 | 4.2.1.109 | - | -
AGPR: Nicotinamideadeninedinucleotidephosphate+Phosphate+N-Acetyl-L-glutamate5-semialdehyde=>H++N-Acetyl-L-glutamyl5-phosphate+Nicotinamideadeninedinucleotidephosphate-reduced | H+_H + N-Acetyl-L-glutamyl 5-phosphate_C7H9NO8P + Nicotinamide adenine dinucleotide phosphate - reduced_C21H26N7O17P3 => Nicotinamide adenine dinucleotide phosphate_C21H25N7O17P3 + Phosphate_HPO4 + N-Acetyl-L-glutamate 5-semialdehyde_C7H10NO4 | 3 | 1.2.1.38 | CRv4_Au5_s1_g2185_t1 | -
ACOTA: N2-Acetyl-L-ornithine+2-Oxoglutarate<=>L-Glutamate+N-Acetyl-L-glutamate5-semialdehyde | N2-Acetyl-L-ornithine_C7H14N2O3 + 2-Oxoglutarate_C5H4O5 <=> L-Glutamate_C5H8NO4 + N-Acetyl-L-glutamate 5-semialdehyde_C7H10NO4 | 3 | 2.6.1.11 | CRv4_Au5_s13_g4992_t1 | -
UNK3: L-Glutamate+2-keto-4-methylthiobutyrate=>2-Oxoglutarate+L-Methionine | L-Glutamate_C5H8NO4 + 2-keto-4-methylthiobutyrate_C5H7O3S => 2-Oxoglutarate_C5H4O5 + L-Methionine_C5H11NO2S | 3 | 2.6.1.5, 2.6.1.57 | - | -
ACGS: L-Glutamate+Acetyl-CoA=>H++CoenzymeA+N-Acetyl-L-glutamate | L-Glutamate_C5H8NO4 + Acetyl-CoA_C23H34N7O17P3S => H+_H + Coenzyme A_C21H32N7O16P3S + N-Acetyl-L-glutamate_C7H9NO5 | 3 | 2.3.1.1 | CRv4_Au5_s2_g9696_t1 | -
ACGK: ATPC10H12N5O13P3+N-Acetyl-L-glutamate=>N-Acetyl-L-glutamyl5-phosphate+ADPC10H12N5O10P2 | ATP C10H12N5O13P3_C10H12N5O13P3 + N-Acetyl-L-glutamate_C7H9NO5 => N-Acetyl-L-glutamyl 5-phosphate_C7H9NO8P + ADP C10H12N5O10P2_C10H12N5O10P2 | 3 | 2.7.2.8 | CRv4_Au5_s1_g1272_t1 | -
ADMDC: S-Adenosyl-L-methionine+H+=>S-Adenosylmethioninamine+CO2CO2 | S-Adenosyl-L-methionine_C15H23N6O5S + H+_H => S-Adenosylmethioninamine_C14H24N6O3S + CO2 CO2_CO2 | 3 | 4.1.1.50 | CRv4_Au5_s3_g11259_t1 | -
MTAP: 5-Methylthioadenosine+Phosphate=>Adenine+5-Methylthio-5-deoxy-D-ribose1-phosphate | 5-Methylthioadenosine_C11H15N5O3S + Phosphate_HPO4 => Adenine_C5H5N5 + 5-Methylthio-5-deoxy-D-ribose 1-phosphate_C6H11O7PS | 3 | 2.4.2.28 | CRv4_Au5_s8_g14731_t1 | -
G5DHx: H++L-Glutamate5-phosphate+Nicotinamideadeninedinucleotidephosphate-reduced=>Phosphate+L-Glutamate5-semialdehyde+Nicotinamideadeninedinucleotidephosphate | H+_H + L-Glutamate 5-phosphate_C5H8NO7P + Nicotinamide adenine dinucleotide phosphate - reduced_C21H26N7O17P3 => Phosphate_HPO4 + L-Glutamate 5-semialdehyde_C5H9NO3 + Nicotinamide adenine dinucleotide phosphate_C21H25N7O17P3 | 10 | 1.2.1.41 | CRv4_Au5_s1_g2200_t1 | -
ARGDCm: L-Arginine+H+=>Agmatine+CO2CO2 | L-Arginine_C6H15N4O2 + H+_H => Agmatine_null + CO2 CO2_CO2 | 11 | 4.1.1.19 | CRv4_Au5_s2_g8904_t1 | -
P5CRm: Nicotinamideadeninedinucleotidephosphate-reduced+1-Pyrroline-5-carboxylate+H+=>L-Proline+Nicotinamideadeninedinucleotidephosphate | Nicotinamide adenine dinucleotide phosphate - reduced_C21H26N7O17P3 + 1-Pyrroline-5-carboxylate_C5H6NO2 + 2 H+_H => L-Proline_C5H9NO2 + Nicotinamide adenine dinucleotide phosphate_C21H25N7O17P3 | 11 | 1.5.1.2 | CRv4_Au5_s3_g10247_t1 | -
ACOTAim: N-Acetyl-L-glutamate5-semialdehyde+L-Glutamate<=>N2-Acetyl-L-ornithine+2-Oxoglutarate | N-Acetyl-L-glutamate 5-semialdehyde_C7H10NO4 + L-Glutamate_C5H8NO4 <=> N2-Acetyl-L-ornithine_C7H14N2O3 + 2-Oxoglutarate_C5H4O5 | 11 | 2.6.1.11 | CRv4_Au5_s13_g4992_t1 | -
ACODA: N2-Acetyl-L-ornithine+H2OH2O=>Ornithine+Acetate | N2-Acetyl-L-ornithine_C7H14N2O3 + H2O H2O_H2O => Ornithine_C5H13N2O2 + Acetate_C2H3O2 | 3 | 3.5.1.16, 3.5.1.14 | CRv4_Au5_s2_g8911_t1 | -